Pseudomonas_aeruginosa_W16407_SEED_model (liaochen1988/Source_code_for_Pseudomonas_Metabolomics_Paper): Terpenoid backbone biosynthesis
Organism: Pseudomonas aeruginosa
13 reactions and 8 genes.
The model file names no subsystems; reactions are grouped by the subsystem or pathway that their identifiers have in BiGG, VMH, KEGG or MetaCyc, so a group may be only a fragment of its pathway.

reaction | equation | compartment | EC | gene rule | PMID
rxn04996_c0: dimethyallyl diphosphate:NADP+ oxidoreductase | NADPH + H+ + 1-Hydroxy-2-methyl-2-butenyl 4-diphosphate → H2O + NADP + DMAPP | cytosol_0 | 1.17.1.2 | fig|287.6633.peg.5343 | -
rxn01213_c0: Dimethylallyl-diphosphate:isopentenyl-diphosphate | Isopentenyldiphosphate + DMAPP → PPi + H+ + Geranyldiphosphate | cytosol_0 | 2.5.1.1 | unknown genes and fig|287.6633.peg.1021 and unknown gene | -
rxn01466_c0: Geranyl-diphosphate:isopentenyl-diphosphate geranyltrans-transferase | Isopentenyldiphosphate + Geranyldiphosphate → PPi + H+ + Farnesyldiphosphate | cytosol_0 | 2.5.1.10 | (unknown gene and fig|287.6633.peg.1021 and unknown genes or fig|287.6633.peg.1021 | -
rxn09345_c0: Undecaprenyl diphosphate synthase | 8 Isopentenyldiphosphate + Farnesyldiphosphate ⇌ 8 PPi + 8 H+ + Bactoprenyl diphosphate | cytosol_0 | 2.5.1.31 | fig|287.6633.peg.1434 | -
rxn13477_c0: 2E 6E farnesyl diphosphate isopentenyl diphosphate farnesyltranstransferase adding 3 isopentenyl units | 3 Isopentenyldiphosphate + Farnesyldiphosphate → 3 PPi + 3 H+ + all-trans-Hexaprenyl diphosphate | cytosol_0 | 2.5.1.83 | unknown gene | -
rxn03958_c0: 1-Deoxy-D-xylulose-5-phosphate isomeroreductase | NADP + 2-C-methyl-D-erythritol4-phosphate ⇌ NADPH + H+ + 1-deoxy-D-xylulose5-phosphate | cytosol_0 | 1.1.1.267 | fig|287.6633.peg.1436 | -
rxn08352_c0: 1-hydroxy-2-methyl-2-(E)-butenyl 4-diphosphate reductase (dmpp) | NADH + H+ + 1-Hydroxy-2-methyl-2-butenyl 4-diphosphate → H2O + NAD + DMAPP | cytosol_0 | 1.17.1.2 | fig|287.6633.peg.5343 | -
rxn01607_c0: ATP:(R)-mevalonate 5-phosphotransferase | ATP + Mevalonic acid ⇌ ADP + H+ + 5-phosphomevalonate | cytosol_0 | 2.7.1.36 | fig|287.6633.peg.3071 | -
rxn08756_c0: isopentenyl diphosphate NAD oxidoreductase | NADH + H+ + 1-Hydroxy-2-methyl-2-butenyl 4-diphosphate → H2O + NAD + Isopentenyldiphosphate | cytosol_0 | 1.17.1.2 | fig|287.6633.peg.5343 | -
rxn03907_c0: CTP: 2-C-Methyl-D-erythritol 4-phosphate cytidylyltransferase | CTP + 2-C-methyl-D-erythritol4-phosphate ⇌ PPi + 4--cytidine5-diphospho-2-C-methyl-D-erythritol | cytosol_0 | 2.7.7.60 | fig|287.6633.peg.1454 | -
rxn03908_c0: ATP 4 Cytidine 5 diphospho 2 C methyl D erythritol 2 phosphotransferase | ATP + 4--cytidine5-diphospho-2-C-methyl-D-erythritol ⇌ ADP + H+ + 2-phospho-4--cytidine5-diphospho-2-C-methyl-D-erythritol | cytosol_0 | 2.7.1.148 | fig|287.6633.peg.5465 | -
rxn03910_c0: 2 Phospho 4 cytidine 5 diphospho 2 C methyl D erythritol CMP lyase cyclizing | 2-phospho-4--cytidine5-diphospho-2-C-methyl-D-erythritol ⇌ CMP + 2-C-methyl-D-erythritol2-4-cyclodiphosphate | cytosol_0 | 4.6.1.12 | fig|287.6633.peg.1460 | -
rxn04113_c0: isopentenyl-diphosphate:NAD(P)+ oxidoreductase | NADPH + H+ + 1-Hydroxy-2-methyl-2-butenyl 4-diphosphate → H2O + NADP + Isopentenyldiphosphate | cytosol_0 | 1.17.1.2 | fig|287.6633.peg.5343 | -

Genes: fig|287.6633.peg.5343, fig|287.6633.peg.1436, fig|287.6633.peg.1460, fig|287.6633.peg.5465, fig|287.6633.peg.3071, fig|287.6633.peg.1454, fig|287.6633.peg.1021, fig|287.6633.peg.1434